One subsystem of GCA_036503815.1 (dienerlab/2026_strain_course), a genome-scale metabolic model of an organism or community that the file does not name: 5 reactions and 8 genes.

reaction | equation | compartment | EC | gene rule | PMID
4-Hydroxymuconic-semialdehyde:NAD+ oxidoreductase | H2O + NAD + 4-Hydroxymuconic semialdehyde → 2 H+ + NADH + Maleylacetate | cytosol | 1.2.1.61 | AP027764_1_1132 or AP027764_1_131 or AP027764_1_2346 or AP027764_1_2454 or AP027764_1_2478 or AP027764_1_2542 or AP027764_1_3505 | -
3-oxoadipate:NAD+ oxidoreductase | H+ + NADH + Maleylacetate → NAD + 3-Oxoadipate | cytosol | 1.3.1.32 | AP027764_1_1132 or AP027764_1_131 or AP027764_1_2346 or AP027764_1_2454 or AP027764_1_2478 or AP027764_1_2542 or AP027764_1_3505 | -
3-oxoadipate:NADP+ oxidoreductase | H+ + NADPH + Maleylacetate → NADP + 3-Oxoadipate | cytosol | 1.3.1.32 | AP027764_1_1132 or AP027764_1_131 or AP027764_1_2346 or AP027764_1_2454 or AP027764_1_2478 or AP027764_1_2542 or AP027764_1_3505 | -
NADPH:p-benzoquinone oxidoreductase | H+ + NADPH + Chinone → NADP + Quinol | cytosol | 1.6.5.6 | AP027764_1_2813 | -
maleylacetate reductase | H+ + NADH + 5-Methylmaleylacetate → NAD + 2-Methyl-3-oxoadipate | cytosol | 1.3.1.32 | AP027764_1_1132 or AP027764_1_131 or AP027764_1_2346 or AP027764_1_2454 or AP027764_1_2478 or AP027764_1_2542 or AP027764_1_3505 | -

Genes: AP027764_1_1132, AP027764_1_131, AP027764_1_2346, AP027764_1_2454, AP027764_1_2478, AP027764_1_2542, AP027764_1_3505, AP027764_1_2813

Subsystem: 4-nitrophenol degradation I